GCA_000165735.1 (dienerlab/2026_strain_course): 3-chlorocatechol degradation II (ortho)
Organism: an organism or community that the file does not name
3 reactions and 1 gene.

1. 3-oxoadipate:NAD+ oxidoreductase, EC 1.3.1.32
   H+ + NADH + Maleylacetate => NAD + 3-Oxoadipate  (cytosol)
   Genes: GL538212_1_34
   KEGG R02988; MetaNetX MNXR107871

2. 3-oxoadipate:NADP+ oxidoreductase, EC 1.3.1.32
   H+ + NADPH + Maleylacetate => NADP + 3-Oxoadipate  (cytosol)
   Genes: GL538212_1_34
   KEGG R02989; MetaNetX MNXR107872

3. maleylacetate reductase, EC 1.3.1.32
   H+ + NADH + 5-Methylmaleylacetate => NAD + 2-Methyl-3-oxoadipate  (cytosol)
   Genes: GL538212_1_34